Pathway: Metabolic pathways - Rickettsia montanensis (part 2 of 3)
KEGG pathway rmo01100
Organism: Rickettsia montanensis (Prokaryotes > Bacteria > Alphaproteobacteria > Rickettsia)
Genes are placed on KEGG's reference pathway by orthology. The organism may not use every step.

## KDO2-lipid A biosynthesis, Raetz pathway, LpxL-LpxM type (module M00060, partly present)
(7) 2,3,2'3'-Tetrakis(3-hydroxytetradecanoyl)-D-glucosaminyl-1,6-beta-D-glucosamine 1,4'-bisphosphate <=> 3-Deoxy-D-manno-octulosonyl-lipid IV(A). 2,3,2'3'-Tetrakis(3-hydroxytetradecanoyl)-D-glucosaminyl-1,6-beta-D-glucosamine 1,4'-bisphosphate + CMP-3-deoxy-D-manno-octulosonate <=> 3-Deoxy-D-manno-octulosonyl-lipid IV(A) + CMP (R04658, EC 2.4.99.12). Catalysed by 3-deoxy-D-manno-octulosonic-acid transferase: MCI_04790.
(8) 3-Deoxy-D-manno-octulosonyl-lipid IV(A) <=> KDO2-lipid IVA. 3-Deoxy-D-manno-octulosonyl-lipid IV(A) + CMP-3-deoxy-D-manno-octulosonate <=> KDO2-lipid IVA + CMP (R05074, EC 2.4.99.13). Catalysed by 3-deoxy-D-manno-octulosonic-acid transferase: MCI_04790.
(9) KDO2-lipid IVA <=> Lauroyl-KDO2-lipid IV(A). Dodecanoyl-[acyl-carrier protein] + KDO2-lipid IVA <=> Lauroyl-KDO2-lipid IV(A) + Acyl-carrier protein (R05146, EC 2.3.1.241). Catalysed by Kdo2-lipid IVA lauroyltransferase/acyltransferase: MCI_02750.
(10) Lauroyl-KDO2-lipid IV(A) <=> KDO2-lipid A. Reaction R05075. No gene is listed for this step.

## Lysine biosynthesis, succinyl-DAP pathway, aspartate => lysine (module M00016, partly present)
(1) L-Aspartate <=> 4-Phospho-L-aspartate. ATP + L-Aspartate <=> ADP + 4-Phospho-L-aspartate (R00480, EC 2.7.2.4). Catalysed by aspartate kinase: MCI_03060.
(2) 4-Phospho-L-aspartate <=> L-Aspartate 4-semialdehyde. L-Aspartate 4-semialdehyde + Orthophosphate + NADP+ <=> 4-Phospho-L-aspartate + NADPH + H+ (R02291, EC 1.2.1.11). Catalysed by aspartate-semialdehyde dehydrogenase: MCI_06340.
(3) L-Aspartate 4-semialdehyde <=> (2S,4S)-4-Hydroxy-2,3,4,5-tetrahydrodipicolinate. L-Aspartate 4-semialdehyde + Pyruvate <=> (2S,4S)-4-Hydroxy-2,3,4,5-tetrahydrodipicolinate + H2O (R10147, EC 4.3.3.7). Catalysed by 4-hydroxy-tetrahydrodipicolinate synthase: MCI_00085.
(4) (2S,4S)-4-Hydroxy-2,3,4,5-tetrahydrodipicolinate <=> 2,3,4,5-Tetrahydrodipicolinate. 2,3,4,5-Tetrahydrodipicolinate + NAD+ + H2O <=> (2S,4S)-4-Hydroxy-2,3,4,5-tetrahydrodipicolinate + NADH + H+ (R04198, EC 1.17.1.8). Catalysed by 4-hydroxy-tetrahydrodipicolinate reductase: MCI_05155. Alternatively: 2,3,4,5-Tetrahydrodipicolinate + NADP+ + H2O <=> (2S,4S)-4-Hydroxy-2,3,4,5-tetrahydrodipicolinate + NADPH + H+ (R04199, EC 1.17.1.8). Catalysed by 4-hydroxy-tetrahydrodipicolinate reductase: MCI_05155.
(5) 2,3,4,5-Tetrahydrodipicolinate <=> N-Succinyl-2-L-amino-6-oxoheptanedioate. Succinyl-CoA + 2,3,4,5-Tetrahydrodipicolinate + H2O <=> CoA + N-Succinyl-2-L-amino-6-oxoheptanedioate (R04365, EC 2.3.1.117). Catalysed by 2,3,4,5-tetrahydropyridine-2,6-dicarboxylate N-succinyltransferase: dapD (MCI_05455).
(6) N-Succinyl-2-L-amino-6-oxoheptanedioate <=> N-Succinyl-LL-2,6-diaminoheptanedioate. Reaction R04475. No gene is listed for this step.
(7) N-Succinyl-LL-2,6-diaminoheptanedioate <=> LL-2,6-Diaminoheptanedioate. N-Succinyl-LL-2,6-diaminoheptanedioate + H2O <=> Succinate + LL-2,6-Diaminoheptanedioate (R02734, EC 3.5.1.18). Catalysed by succinyl-diaminopimelate desuccinylase: MCI_04035.
(8) LL-2,6-Diaminoheptanedioate <=> meso-2,6-Diaminoheptanedioate (R02735, EC 5.1.1.7). Catalysed by diaminopimelate epimerase: dapF (MCI_07110).
(9) meso-2,6-Diaminoheptanedioate <=> L-Lysine. Reaction R00451. No gene is listed for this step.

## Pimeloyl-ACP biosynthesis, BioC-BioH pathway, malonyl-ACP => pimeloyl-ACP (module M00572, partly present)
(1) Malonyl-[acyl-carrier protein] <=> Malonyl-[acp] methyl ester. Reaction R09543. No gene is listed for this step.
(2) Malonyl-[acp] methyl ester <=> 3-Ketoglutaryl-[acp] methyl ester. Malonyl-[acp] methyl ester + Malonyl-[acyl-carrier protein] <=> 3-Ketoglutaryl-[acp] methyl ester + CO2 + Acyl-carrier protein (R10115, EC 2.3.1.179). Catalysed by 3-oxoacyl-[acyl-carrier-protein] synthase II: MCI_03170.
(3) 3-Ketoglutaryl-[acp] methyl ester <=> 3-Hydroxyglutaryl-[acp] methyl ester. 3-Ketoglutaryl-[acp] methyl ester + NADPH + H+ <=> 3-Hydroxyglutaryl-[acp] methyl ester + NADP+ (R10116, EC 1.1.1.100). Catalysed by 3-oxoacyl-[acyl-carrier protein] reductase: fabG.
(4) 3-Hydroxyglutaryl-[acp] methyl ester <=> Enoylglutaryl-[acp] methyl ester. 3-Hydroxyglutaryl-[acp] methyl ester <=> Enoylglutaryl-[acp] methyl ester + H2O (R10117, EC 4.2.1.59). Catalysed by 3-hydroxyacyl-[acyl-carrier-protein] dehydratase: fabZ.
(5) Enoylglutaryl-[acp] methyl ester <=> Glutaryl-[acp] methyl ester. Enoylglutaryl-[acp] methyl ester + NADPH + H+ <=> Glutaryl-[acp] methyl ester + NADP+ (R10118, EC 1.3.1.10). Catalysed by enoyl-[acyl-carrier protein] reductase I: MCI_06690.
(6) Glutaryl-[acp] methyl ester <=> 3-Ketopimeloyl-[acp] methyl ester. Glutaryl-[acp] methyl ester + Malonyl-[acyl-carrier protein] <=> 3-Ketopimeloyl-[acp] methyl ester + CO2 + Acyl-carrier protein (R10119, EC 2.3.1.179). Catalysed by 3-oxoacyl-[acyl-carrier-protein] synthase II: MCI_03170.
(7) 3-Ketopimeloyl-[acp] methyl ester <=> 3-Hydroxypimeloyl-[acp] methyl ester. 3-Ketopimeloyl-[acp] methyl ester + NADPH + H+ <=> 3-Hydroxypimeloyl-[acp] methyl ester + NADP+ (R10120, EC 1.1.1.100). Catalysed by 3-oxoacyl-[acyl-carrier protein] reductase: fabG.
(8) 3-Hydroxypimeloyl-[acp] methyl ester <=> Enoylpimeloyl-[acp] methyl ester. 3-Hydroxypimeloyl-[acp] methyl ester <=> Enoylpimeloyl-[acp] methyl ester + H2O (R10121, EC 4.2.1.59). Catalysed by 3-hydroxyacyl-[acyl-carrier-protein] dehydratase: fabZ.
(9) Enoylpimeloyl-[acp] methyl ester <=> Pimeloyl-[acyl-carrier protein] methyl ester. Enoylpimeloyl-[acp] methyl ester + NADPH + H+ <=> Pimeloyl-[acyl-carrier protein] methyl ester + NADP+ (R10122, EC 1.3.1.10). Catalysed by enoyl-[acyl-carrier protein] reductase I: MCI_06690.
(10) Pimeloyl-[acyl-carrier protein] methyl ester <=> Pimeloyl-[acyl-carrier protein]. Reaction R09725. No gene is listed for this step.

## Ubiquinone biosynthesis, prokaryotes, chorismate (+ polyprenyl-PP) => ubiquinol (module M00117, partly present)
(1) Chorismate <=> 4-Hydroxybenzoate. Reaction R01302. No gene is listed for this step.
(2) 4-Hydroxybenzoate + all-trans-Polyprenyl diphosphate <=> 4-Hydroxy-3-polyprenylbenzoate. all-trans-Polyprenyl diphosphate + 4-Hydroxybenzoate <=> 4-Hydroxy-3-polyprenylbenzoate + Diphosphate (R05000, EC 2.5.1.39). Catalysed by 4-hydroxybenzoate polyprenyltransferase: ubiA (MCI_02510).
(3) 4-Hydroxy-3-polyprenylbenzoate <=> 2-Polyprenylphenol. 2-Polyprenylphenol + CO2 <=> 4-Hydroxy-3-polyprenylbenzoate (R04985, EC 4.1.1.98). Catalysed by 4-hydroxy-3-polyprenylbenzoate decarboxylase: MCI_03610; flavin prenyltransferase: MCI_01240.
(4) 2-Polyprenylphenol <=> 2-Polyprenyl-6-hydroxyphenol. Reaction R08768. No gene is listed for this step.
(5) 2-Polyprenyl-6-hydroxyphenol <=> 2-Polyprenyl-6-methoxyphenol. 2-Polyprenyl-6-hydroxyphenol + S-Adenosyl-L-methionine <=> 2-Polyprenyl-6-methoxyphenol + S-Adenosyl-L-homocysteine (R08769, EC 2.1.1.222). Catalysed by 2-polyprenyl-6-hydroxyphenyl methylase / 3-demethylubiquinone-9 3-methyltransferase: MCI_02005.
(6) 2-Polyprenyl-6-methoxyphenol <=> 2-Methoxy-6-all-trans-polyprenyl-1,4-benzoquinol. 2-Polyprenyl-6-methoxyphenol + Oxygen <=> 2-Methoxy-6-all-trans-polyprenyl-1,4-benzoquinol + H2O (R12658, EC 1.14.13.-). Catalysed by 2-octaprenyl-6-methoxyphenol hydroxylase: MCI_01465.
(7) 2-Methoxy-6-all-trans-polyprenyl-1,4-benzoquinol <=> 5-Methoxy-2-methyl-3-(all-trans-polyprenyl)benzene-1,4-diol. S-Adenosyl-L-methionine + 2-Methoxy-6-all-trans-polyprenyl-1,4-benzoquinol <=> S-Adenosyl-L-homocysteine + 5-Methoxy-2-methyl-3-(all-trans-polyprenyl)benzene-1,4-diol (R09737, EC 2.1.1.201). Catalysed by demethylmenaquinone methyltransferase / 2-methoxy-6-polyprenyl-1,4-benzoquinol methylase: ubiE (MCI_02415).
(8) 5-Methoxy-2-methyl-3-(all-trans-polyprenyl)benzene-1,4-diol <=> 3-Demethylubiquinol. 5-Methoxy-2-methyl-3-(all-trans-polyprenyl)benzene-1,4-diol + Reduced acceptor + Oxygen <=> 3-Demethylubiquinol + Acceptor + H2O (R12067, EC 1.14.99.60). Catalysed by 3-demethoxyubiquinol 3-hydroxylase: MCI_05435.
(9) 3-Demethylubiquinol <=> Ubiquinol. S-Adenosyl-L-methionine + 3-Demethylubiquinol <=> S-Adenosyl-L-homocysteine + Ubiquinol (R12657, EC 2.1.1.64). Catalysed by 2-polyprenyl-6-hydroxyphenyl methylase / 3-demethylubiquinone-9 3-methyltransferase: MCI_02005.

## Heme biosynthesis, plants and bacteria, glutamate => heme (module M00121, partly present)
(1) L-Glutamate <=> L-Glutamyl-tRNA(Glu). tRNA(Glu) + L-Glutamate + ATP <=> L-Glutamyl-tRNA(Glu) + Diphosphate + AMP (R05578, EC 6.1.1.17). Catalysed by glutamyl-tRNA synthetase: gltX (MCI_02010), MCI_06445.
(2) L-Glutamyl-tRNA(Glu) <=> (S)-4-Amino-5-oxopentanoate. Reaction R04109. No gene is listed for this step.
(3) (S)-4-Amino-5-oxopentanoate <=> 5-Aminolevulinate. Reaction R02272. No gene is listed for this step.
(4) 5-Aminolevulinate <=> Porphobilinogen. 2 5-Aminolevulinate <=> Porphobilinogen + 2 H2O (R00036, EC 4.2.1.24). Catalysed by porphobilinogen synthase: MCI_01225.
(5) Porphobilinogen <=> Hydroxymethylbilane. 4 Porphobilinogen + H2O <=> Hydroxymethylbilane + 4 Ammonia (R00084, EC 2.5.1.61). Catalysed by hydroxymethylbilane synthase: hemC (MCI_01035).
(6) Hydroxymethylbilane <=> Uroporphyrinogen III. Reaction R03165. No gene is listed for this step.
(7) Uroporphyrinogen III <=> Coproporphyrinogen III. Uroporphyrinogen III <=> Coproporphyrinogen III + 4 CO2 (R03197, EC 4.1.1.37). Catalysed by uroporphyrinogen decarboxylase: hemE (MCI_04150).
(8) Coproporphyrinogen III <=> Protoporphyrinogen IX. Coproporphyrinogen III + Oxygen <=> Protoporphyrinogen IX + 2 CO2 + 2 H2O (R03220, EC 1.3.3.3). Catalysed by coproporphyrinogen III oxidase: MCI_04130.
(9) Protoporphyrinogen IX <=> Protoporphyrin. Protoporphyrinogen IX + 3 Acceptor <=> Protoporphyrin + 3 Reduced acceptor (R12605, EC 1.3.99.-). Catalysed by protoporphyrinogen IX oxidase: MCI_04140.
(10) Protoporphyrin <=> Heme. Protoporphyrin + Fe2+ <=> Heme + 2 H+ (R00310, EC 4.98.1.1). Catalysed by protoporphyrin/coproporphyrin ferrochelatase: hemH (MCI_04145).

## CMP-KDO biosynthesis, ribulose-5P => CMP-KDO (module M00063, partly present)
(1) D-Ribulose 5-phosphate <=> D-Arabinose 5-phosphate. D-Arabinose 5-phosphate <=> D-Ribulose 5-phosphate (R01530, EC 5.3.1.13). Catalysed by arabinose-5-phosphate isomerase: MCI_00405.
(2) D-Arabinose 5-phosphate <=> 3-Deoxy-D-manno-octulosonate 8-phosphate. 3-Deoxy-D-manno-octulosonate 8-phosphate + Orthophosphate <=> Phosphoenolpyruvate + D-Arabinose 5-phosphate + H2O (R03254, EC 2.5.1.55). Catalysed by 2-dehydro-3-deoxyphosphooctonate aldolase (KDO 8-P synthase): MCI_04645.
(3) 3-Deoxy-D-manno-octulosonate 8-phosphate <=> 3-Deoxy-D-manno-octulosonate. Reaction R03350. No gene is listed for this step.
(4) 3-Deoxy-D-manno-octulosonate <=> CMP-3-deoxy-D-manno-octulosonate. CTP + 3-Deoxy-D-manno-octulosonate <=> Diphosphate + CMP-3-deoxy-D-manno-octulosonate (R03351, EC 2.7.7.38). Catalysed by 3-deoxy-manno-octulosonate cytidylyltransferase (CMP-KDO synthetase): MCI_06815.

## C1-unit interconversion, prokaryotes (module M00140, partly present)
(1) Tetrahydrofolate <=> 5,10-Methylenetetrahydrofolate. 5,10-Methylenetetrahydrofolate + Glycine + H2O <=> Tetrahydrofolate + L-Serine (R00945, EC 2.1.2.1). Catalysed by glycine hydroxymethyltransferase: glyA (MCI_02980).
(2) 5,10-Methylenetetrahydrofolate <=> 5,10-Methenyltetrahydrofolate. 5,10-Methylenetetrahydrofolate + NADP+ <=> 5,10-Methenyltetrahydrofolate + NADPH (R01220, EC 1.5.1.5). Catalysed by methylenetetrahydrofolate dehydrogenase (NADP+) / methenyltetrahydrofolate cyclohydrolase: MCI_00300.
(3) 5,10-Methenyltetrahydrofolate <=> 10-Formyltetrahydrofolate. 5,10-Methenyltetrahydrofolate + H2O <=> 10-Formyltetrahydrofolate + H+ (R01655, EC 3.5.4.9). Catalysed by methylenetetrahydrofolate dehydrogenase (NADP+) / methenyltetrahydrofolate cyclohydrolase: MCI_00300.
(4) 10-Formyltetrahydrofolate <=> Tetrahydrofolate. Reaction R00943. No gene is listed for this step.

## Fatty acid biosynthesis, initiation (module M00082, partly present)
(1) Acetyl-CoA <=> Malonyl-CoA. Reaction R00742. No gene is listed for this step.
(2) Malonyl-CoA <=> Malonyl-[acyl-carrier protein]. Malonyl-CoA + Acyl-carrier protein <=> CoA + Malonyl-[acyl-carrier protein] (R01626, EC 2.3.1.39). Catalysed by [acyl-carrier-protein] S-malonyltransferase: MCI_02875.
(3) From the substrate of step 1: Acetyl-CoA <=> Acetyl-[acyl-carrier protein]. Reaction R01624. No gene is listed for this step.
(4) Acetyl-[acyl-carrier protein] + Malonyl-[acyl-carrier protein] <=> Acetoacetyl-[acp]. Reaction R04355 (MCI_03170), as in step 1 of module M00083.
  Alternative to steps 3-4: Acetyl-CoA + Malonyl-[acyl-carrier protein] <=> Acetoacetyl-[acp]. Acetyl-CoA + Malonyl-[acyl-carrier protein] <=> Acetoacetyl-[acp] + CoA + CO2 (R10707, EC 2.3.1.180). Catalysed by 3-oxoacyl-[acyl-carrier-protein] synthase III: MCI_03230.

## Adenine ribonucleotide biosynthesis, IMP => ADP,ATP (module M00049, partly present)
(1) IMP <=> N6-(1,2-Dicarboxyethyl)-AMP. Reaction R01135. No gene is listed for this step.
(2) N6-(1,2-Dicarboxyethyl)-AMP <=> AMP. Reaction R01083. No gene is listed for this step.
(3) AMP <=> ADP. ATP + AMP <=> 2 ADP (R00127, EC 2.7.4.3). Catalysed by adenylate kinase: adk (MCI_02135).
(4) ADP <=> ATP. ATP + NDP <=> ADP + Nucleoside triphosphate (R00331, EC 2.7.4.6). Catalysed by nucleoside-diphosphate kinase: ndk.

## Guanine ribonucleotide biosynthesis, IMP => GDP,GTP (module M00050, partly present)
(1) IMP <=> Xanthosine 5'-phosphate. Reaction R01130. No gene is listed for this step.
(2) Xanthosine 5'-phosphate <=> GMP. Reaction R01230 or R01231. No gene is listed for this step.
(3) GMP <=> GDP. ATP + GMP <=> ADP + GDP (R00332, EC 2.7.4.8). Catalysed by guanylate kinase: gmk (MCI_03195).
(4) GDP <=> GTP. ATP + GDP <=> ADP + GTP (R00330, EC 2.7.4.6). Catalysed by nucleoside-diphosphate kinase: ndk.

## Further reactions
  3-Oxohexanoyl-CoA <=> Butanoyl-CoA + Acetyl-CoA. Acetyl-CoA + Butanoyl-CoA <=> CoA + 3-Oxohexanoyl-CoA (R01177, EC 2.3.1.9). Catalysed by acetyl-CoA C-acetyltransferase: MCI_02925.
  Acetoacetyl-CoA <=> Acetyl-CoA. 2 Acetyl-CoA <=> CoA + Acetoacetyl-CoA (R00238, EC 2.3.1.9). Catalysed by acetyl-CoA C-acetyltransferase: MCI_02925.
  Propanoyl-CoA <=> (S)-Methylmalonyl-CoA. ATP + Propanoyl-CoA + HCO3- <=> ADP + Orthophosphate + (S)-Methylmalonyl-CoA (R01859, EC 6.4.1.3). Catalysed by propionyl-CoA carboxylase alpha subunit: MCI_01970; propionyl-CoA carboxylase beta subunit: MCI_01975.
  Acetoacetyl-CoA <=> (R)-3-Hydroxybutanoyl-CoA. (R)-3-Hydroxybutanoyl-CoA + NADP+ <=> Acetoacetyl-CoA + NADPH + H+ (R01977, EC 1.1.1.36). Catalysed by acetoacetyl-CoA reductase: MCI_04445.
  D-Ribose 5-phosphate <=> D-Ribulose 5-phosphate (R01056, EC 5.3.1.6). Catalysed by ribose 5-phosphate isomerase B: MCI_06190.
  5'-Methylthioadenosine <=> S-Methyl-5-thio-D-ribose 1-phosphate. 5'-Methylthioadenosine + Orthophosphate <=> Adenine + S-Methyl-5-thio-D-ribose 1-phosphate (R01402, EC 2.4.2.28). Catalysed by purine-nucleoside/S-methyl-5'-thioadenosine phosphorylase / adenosine deaminase: MCI_00450.
  1-(5-Phospho-D-ribosyl)-5-amino-4-imidazolecarboxylate <=> 1-(5'-Phosphoribosyl)-5-amino-4-(N-succinocarboxamide)-imidazole. ATP + 1-(5-Phospho-D-ribosyl)-5-amino-4-imidazolecarboxylate + L-Aspartate <=> ADP + Orthophosphate + 1-(5'-Phosphoribosyl)-5-amino-4-(N-succinocarboxamide)-imidazole (R04591, EC 6.3.2.6). Catalysed by phosphoribosylaminoimidazole-succinocarboxamide synthase: MCI_05670.
  trans-Anhydromevalonate 5-phosphate <=> Isopentenyl phosphate. trans-Anhydromevalonate 5-phosphate <=> Isopentenyl phosphate + CO2 (R12895, EC 4.1.1.126). Catalysed by flavin prenyltransferase: MCI_01240.
  Isopentenyl diphosphate <=> Dimethylallyl diphosphate (R01123, EC 5.3.3.2). Catalysed by isopentenyl-diphosphate Delta-isomerase: MCI_00875.
  3-Methyl-2-oxobutanoic acid <=> L-Valine. L-Valine + 2-Oxoglutarate <=> 3-Methyl-2-oxobutanoic acid + L-Glutamate (R01214, EC 2.6.1.42). Catalysed by branched-chain amino acid aminotransferase: MCI_00080.
  (S)-3-Methyl-2-oxopentanoic acid <=> L-Isoleucine. L-Isoleucine + 2-Oxoglutarate <=> (S)-3-Methyl-2-oxopentanoic acid + L-Glutamate (R02199, EC 2.6.1.42). Catalysed by branched-chain amino acid aminotransferase: MCI_00080.
  5-Oxopentanoate <=> Glutarate. 5-Oxopentanoate + NAD+ + H2O <=> Glutarate + NADH + H+ (R02401, EC 1.2.1.20). Catalysed by succinate-semialdehyde dehydrogenase / glutarate-semialdehyde dehydrogenase: MCI_00220.
  Glycine <=> Ammonia. Glycine + Tetrahydrofolate + NAD+ <=> 5,10-Methylenetetrahydrofolate + Ammonia + CO2 + NADH + H+ (R01221, EC 1.4.1.27). Catalysed by dihydrolipoyl dehydrogenase: MCI_00970, MCI_03450.
  Guanosine <=> alpha-D-Ribose 1-phosphate. Guanosine + Orthophosphate <=> Guanine + alpha-D-Ribose 1-phosphate (R02147, EC 2.4.2.1). Catalysed by purine-nucleoside/S-methyl-5'-thioadenosine phosphorylase / adenosine deaminase: MCI_00450.
  Demethylmenaquinol <=> Menaquinol. Demethylmenaquinol + S-Adenosyl-L-methionine <=> Menaquinol + S-Adenosyl-L-homocysteine (R09736, EC 2.1.1.163). Catalysed by demethylmenaquinone methyltransferase / 2-methoxy-6-polyprenyl-1,4-benzoquinol methylase: ubiE.
  UDP-glucose <=> UDP-glucuronate. UDP-glucose + H2O + 2 NAD+ <=> UDP-glucuronate + 2 NADH + 2 H+ (R00286, EC 1.1.1.22). Catalysed by UDPglucose 6-dehydrogenase: MCI_03300.
  Coproporphyrin III <=> Fe-coproporphyrin III. Fe-coproporphyrin III + 2 H+ <=> Coproporphyrin III + Fe2+ (R11329, EC 4.99.1.9). Catalysed by protoporphyrin/coproporphyrin ferrochelatase: hemH.
  (Z)-But-2-ene-1,2,3-tricarboxylate <=> (2S,3R)-3-Hydroxybutane-1,2,3-tricarboxylate. (2S,3R)-3-Hydroxybutane-1,2,3-tricarboxylate <=> (Z)-But-2-ene-1,2,3-tricarboxylate + H2O (R04425, EC 4.2.1.99). Catalysed by aconitate hydratase A / 2-methylisocitrate dehydratase: MCI_03420.
  L-Leucine <=> 4-Methyl-2-oxopentanoate. L-Leucine + 2-Oxoglutarate <=> 4-Methyl-2-oxopentanoate + L-Glutamate (R01090, EC 2.6.1.42). Catalysed by branched-chain amino acid aminotransferase: MCI_00080.
  D-Mannose 6-phosphate <=> D-Mannose 1-phosphate (R01818, EC 5.4.2.8). Catalysed by phosphomannomutase: MCI_00385.
  Oxaloacetate <=> L-Aspartate. L-Aspartate + 2-Oxoglutarate <=> Oxaloacetate + L-Glutamate (R00355, EC 2.6.1.1). Catalysed by aspartate aminotransferase: MCI_04800.
  Glycine <=> 5-Aminolevulinate. Succinyl-CoA + Glycine <=> 5-Aminolevulinate + CoA + CO2 (R00830, EC 2.3.1.37). Catalysed by 5-aminolevulinate synthase: MCI_03790.
  N-Acetyl-L-glutamate <=> N-Acetyl-L-glutamate 5-phosphate. ATP + N-Acetyl-L-glutamate <=> ADP + N-Acetyl-L-glutamate 5-phosphate (R02649, EC 2.7.2.8). Catalysed by acetylglutamate kinase: MCI_04895.
  Anthraniloyl-CoA <=> 2-Methylquinolin-4-ol. Anthraniloyl-CoA + 2 Malonyl-CoA <=> 2-Methylquinolin-4-ol + 3 CO2 + 3 CoA (R12049, EC 2.3.1.-). Catalysed by acyl carrier protein: acpP (MCI_03165).
  Adenosine <=> Inosine. Adenosine + H2O <=> Inosine + Ammonia (R01560, EC 3.5.4.4). Catalysed by purine-nucleoside/S-methyl-5'-thioadenosine phosphorylase / adenosine deaminase: MCI_00450.
  Inosine <=> Hypoxanthine. Inosine + Orthophosphate <=> Hypoxanthine + alpha-D-Ribose 1-phosphate (R01863, EC 2.4.2.1). Catalysed by purine-nucleoside/S-methyl-5'-thioadenosine phosphorylase / adenosine deaminase: MCI_00450.
  7,8-Dihydroneopterin 3'-triphosphate <=> 6-Pyruvoyltetrahydropterin. 7,8-Dihydroneopterin 3'-triphosphate <=> 6-Pyruvoyltetrahydropterin + Triphosphate (R04286, EC 4.2.3.12). Catalysed by 6-pyruvoyltetrahydropterin/6-carboxytetrahydropterin synthase: MCI_05365.
  N-Acetyl-alpha-D-glucosamine 1-phosphate <=> UDP-N-acetyl-alpha-D-glucosamine. UTP + N-Acetyl-alpha-D-glucosamine 1-phosphate <=> Diphosphate + UDP-N-acetyl-alpha-D-glucosamine (R00416, EC 2.7.7.23). Catalysed by UDP-N-acetylglucosamine pyrophosphorylase: MCI_00905.
  UDP-N-acetyl-alpha-D-glucosamine <=> UDP-N-acetyl-3-(1-carboxyvinyl)-D-glucosamine. Phosphoenolpyruvate + UDP-N-acetyl-alpha-D-glucosamine <=> UDP-N-acetyl-3-(1-carboxyvinyl)-D-glucosamine + Orthophosphate (R00660, EC 2.5.1.7). Catalysed by UDP-N-acetylglucosamine 1-carboxyvinyltransferase: MCI_01620.
  UDP-N-acetyl-3-(1-carboxyvinyl)-D-glucosamine <=> UDP-N-acetylmuramate. UDP-N-acetylmuramate + NAD+ <=> UDP-N-acetyl-3-(1-carboxyvinyl)-D-glucosamine + NADH + H+ (R03191, EC 1.3.1.98). Catalysed by UDP-N-acetylmuramate dehydrogenase: murB (MCI_05870).
  UDP-N-acetyl-3-(1-carboxyvinyl)-D-glucosamine <=> UDP-N-acetylmuramate. UDP-N-acetylmuramate + NADP+ <=> UDP-N-acetyl-3-(1-carboxyvinyl)-D-glucosamine + NADPH + H+ (R03192, EC 1.3.1.98). Catalysed by UDP-N-acetylmuramate dehydrogenase: murB.
  Ammonia <=> L-Glutamine. ATP + L-Glutamate + Ammonia <=> ADP + Orthophosphate + L-Glutamine (R00253, EC 6.3.1.2). Catalysed by glutamine synthetase: MCI_00445.
  (2R)-3-Sulfolactate <=> 3-Sulfopyruvate. (2R)-3-Sulfolactate + NAD+ <=> 3-Sulfopyruvate + NADH + H+ (R07136, EC 1.1.1.37). Catalysed by malate dehydrogenase: MCI_06790.
  L-Tyrosine <=> 3-(4-Hydroxyphenyl)pyruvate. L-Tyrosine + 2-Oxoglutarate <=> 3-(4-Hydroxyphenyl)pyruvate + L-Glutamate (R00734, EC 2.6.1.1). Catalysed by aspartate aminotransferase: MCI_04800.
  Dephospho-CoA <=> CoA. ATP + Dephospho-CoA <=> ADP + CoA (R00130, EC 2.7.1.24). Catalysed by dephospho-CoA kinase: coaE (MCI_02845).
  Acetoacetate <=> (R)-3-Hydroxybutanoate. (R)-3-Hydroxybutanoate + NAD+ <=> Acetoacetate + NADH + H+ (R01361, EC 1.1.1.30). Catalysed by 3-hydroxybutyrate dehydrogenase: MCI_04110.
  1D-myo-Inositol 3-phosphate <=> myo-Inositol. 1D-myo-Inositol 3-phosphate + H2O <=> myo-Inositol + Orthophosphate (R01187, EC 3.1.3.25). Catalysed by myo-inositol-1(or 4)-monophosphatase: MCI_05810.
  Dihydrolipoylprotein <=> Lipoylprotein. Dihydrolipoylprotein + NAD+ <=> Lipoylprotein + NADH + H+ (R03815, EC 1.8.1.4). Catalysed by dihydrolipoyl dehydrogenase: MCI_00970, MCI_03450.
  UDP-alpha-D-galactose <=> UDP-glucose. UDP-glucose <=> UDP-alpha-D-galactose (R00291, EC 5.1.3.2). Catalysed by UDP-glucose 4-epimerase: MCI_06495.
  1-Acyl-sn-glycerol 3-phosphate <=> Phosphatidate. Phosphatidate + CoA <=> 1-Acyl-sn-glycerol 3-phosphate + Acyl-CoA (R02241, EC 2.3.1.51). Catalysed by 1-acyl-sn-glycerol-3-phosphate acyltransferase: MCI_01055.
  dTDP-4-dehydro-beta-L-rhamnose <=> dTDP-L-rhamnose. dTDP-L-rhamnose + NADP+ <=> dTDP-4-dehydro-beta-L-rhamnose + NADPH + H+ (R02777, EC 1.1.1.133). Catalysed by dTDP-4-dehydrorhamnose reductase: MCI_06490.
  UDP-2-acetamido-2,6-dideoxy-beta-L-talose <=> UDP-N-acetyl-beta-L-fucosamine (R10676, EC 5.1.3.28). Catalysed by UDP-N-acetyl-L-fucosamine synthase: MCI_06500.
  Phenylpyruvate <=> L-Phenylalanine. L-Phenylalanine + 2-Oxoglutarate <=> Phenylpyruvate + L-Glutamate (R00694, EC 2.6.1.1). Catalysed by aspartate aminotransferase: MCI_04800.
  Succinate semialdehyde <=> Succinate. Succinate semialdehyde + NAD+ + H2O <=> Succinate + NADH + H+ (R00713, EC 1.2.1.16). Catalysed by succinate-semialdehyde dehydrogenase / glutarate-semialdehyde dehydrogenase: MCI_00220.
  Succinate semialdehyde <=> Succinate. Succinate semialdehyde + NADP+ + H2O <=> Succinate + NADPH + H+ (R00714, EC 1.2.1.16, 1.2.1.79). Catalysed by succinate-semialdehyde dehydrogenase / glutarate-semialdehyde dehydrogenase: MCI_00220.
  Ubiquinone + NADH + H+ => Ubiquinol + NAD+. Ubiquinone + NADH + H+ + 4 H+ <=> Ubiquinol + NAD+ + 4 H+ (R11945, EC 7.1.1.2). Catalysed by NADH-quinone oxidoreductase subunit A: MCI_06645; NADH-quinone oxidoreductase subunit B: MCI_06640; NADH-quinone oxidoreductase subunit C: MCI_06635; NADH-quinone oxidoreductase subunit D: MCI_06630; NADH-quinone oxidoreductase subunit E: MCI_06620; NADH-quinone oxidoreductase subunit F: MCI_04975; NADH-quinone oxidoreductase subunit G: MCI_03410; NADH-quinone oxidoreductase subunit H: MCI_03405; NADH-quinone oxidoreductase subunit I: MCI_03400; NADH-quinone oxidoreductase subunit J: MCI_03365; NADH-quinone oxidoreductase subunit K: MCI_03370; NADH-quinone oxidoreductase subunit L: MCI_03375; NADH-quinone oxidoreductase subunit M: MCI_03380; NADH-quinone oxidoreductase subunit N: MCI_01215.
  2-Oxoadipate <=> Glutaryl-CoA. 2-Oxoadipate + CoA + NAD+ <=> Glutaryl-CoA + CO2 + NADH + H+ (R01933, EC 1.2.1.-). Catalysed by dihydrolipoyl dehydrogenase: MCI_00970, MCI_03450; 2-oxoglutarate dehydrogenase E2 component (dihydrolipoamide succinyltransferase): MCI_05370.
